De Novo Triacylglycerol Biosynthesis TG(18:2(9Z,12Z)/18:0/20:2(11Z,14Z)) (SMP0159529)

Organism: Bos taurus
Category: Metabolite Pathway / Metabolic
Propagated by homology from SMP0033231

Description
A triglyceride (TG, triacylglycerol, TAG, or triacylglyceride) is an ester derived from glycerol and three fatty acids. Triglycerides are the main constituents of body fat in humans and other animals, as well as vegetable fat. They are also present in the blood to enable the bidirectional transference of adipose fat and blood glucose from the liver, and are a major component of human skin oils. (Wikipedia) De novo biosynthesis of triglycerides is also known as the phosphatidic acid pathway, and it is mainly associated with the liver and adipose tissue. All membrane-localized enzymes are coloured dark green in the image. First, dihydroxyacetone phosphate (or glycerone phosphate) from glycolysis is used by the cytosolic enzyme glycerol-3-phosphate dehydrogenase [NAD(+)] to synthesize sn-glycerol 3-phosphate. Second, the mitochondrial outer membrane enzyme glycerol-3-phosphate acyltransferase esterifies an acyl-group to the sn-1 position of sn-glycerol 3-phosphate to form 1-acyl-sn-glycerol 3-phosphate (lysophosphatidic acid or LPA). The next three steps are localized to the endoplasmic reticulum membrane. The enzyme 1-acyl-sn-glycerol-3-phosphate acyltransferase converts LPA into phosphatidic acid (1,2-diacyl-sn-glycerol 3-phosphate) by esterifying an acyl-group to the sn-2 position of the glycerol backbone. Next, magnesium-dependent phosphatidate phosphatase catalyzes the conversion of phosphatidic acid into diacylglycerol. Last, the enzyme diacylglycerol O-acyltransferase synthesizes triacylglycerol from diacylglycerol and a fatty acyl-CoA.

Proteins
Glycerol-3-phosphate dehydrogenase [NAD(+)], cytoplasmic (GPD1, Q5EA88)

Metabolites
Coenzyme A; DG(18:2(9Z,12Z)/18:0/0:0); Dihydroxyacetone phosphate; Eicosadienoyl-CoA; Glycerol 3-phosphate; Hydrogen Ion; Linoleoyl-CoA; LysoPA(18:2(9Z,12Z)/0:0); NAD; NADH; PA(18:2(9Z,12Z)/18:0); Phosphate; Stearoyl-CoA; TG(18:2(9Z,12Z)/18:0/20:2(11Z,14Z)); Water

Reactions among these elements
1. Dihydroxyacetone phosphate + NADH => Glycerol 3-phosphate + NAD; catalyst: Glycerol-3-phosphate dehydrogenase [NAD(+)], cytoplasmic (GPD1)
2. Linoleoyl-CoA + Glycerol 3-phosphate => Coenzyme A + LysoPA(18:2(9Z,12Z)/0:0); catalyst: Glycerol-3-phosphate acyltransferase (GNPAT), glycerol-3-phosphate acyltransferase
3. LysoPA(18:2(9Z,12Z)/0:0) + Stearoyl-CoA => Coenzyme A + PA(18:2(9Z,12Z)/18:0); catalyst: 1-Acyl-sn-glycerol-3-phosphate acyltransferase
4. PA(18:2(9Z,12Z)/18:0) + Water => DG(18:2(9Z,12Z)/18:0/0:0) + Phosphate; catalyst: Phosphatidate phosphatase
5. DG(18:2(9Z,12Z)/18:0/0:0) + Eicosadienoyl-CoA => TG(18:2(9Z,12Z)/18:0/20:2(11Z,14Z)) + Coenzyme A; catalyst: Diacylglycerol O-acyltransferase

References
PMID 16305752, PMID 16276094, PMID 11860120, PMID 19393038, PMID 11827942, PMID 12077321